Organism: Mus musculus
Category: Metabolic
Propagated by homology from PW043795

Summary:
A triglyceride (TG, triacylglycerol, TAG, or triacylglyceride) is an ester derived from glycerol and three fatty acids. Triglycerides are the main constituents of body fat in humans and other animals, as well as vegetable fat. They are also present in the blood to enable the bidirectional transference of adipose fat and blood glucose from the liver, and are a major component of human skin oils. (Wikipedia) De novo biosynthesis of triglycerides is also known as the phosphatidic acid pathway, and it is mainly associated with the liver and adipose tissue. All membrane-localized enzymes are coloured dark green in the image. First, dihydroxyacetone phosphate (or glycerone phosphate) from glycolysis is used by the cytosolic enzyme glycerol-3-phosphate dehydrogenase [NAD(+)] to synthesize sn-glycerol 3-phosphate. Second, the mitochondrial outer membrane enzyme glycerol-3-phosphate acyltransferase esterifies an acyl-group to the sn-1 position of sn-glycerol 3-phosphate to form 1-acyl-sn-glycerol 3-phosphate (lysophosphatidic acid or LPA). The next three steps are localized to the endoplasmic reticulum membrane. The enzyme 1-acyl-sn-glycerol-3-phosphate acyltransferase converts LPA into phosphatidic acid (1,2-diacyl-sn-glycerol 3-phosphate) by esterifying an acyl-group to the sn-2 position of the glycerol backbone. Next, magnesium-dependent phosphatidate phosphatase catalyzes the conversion of phosphatidic acid into diacylglycerol. Last, the enzyme diacylglycerol O-acyltransferase synthesizes triacylglycerol from diacylglycerol and a fatty acyl-CoA.

Reactions among these elements:
1. Dihydroxyacetone phosphate + NADH => Glycerol 3-phosphate + NAD; catalysed by Glycerol-3-phosphate dehydrogenase [NAD(+)], cytoplasmic (Gpd1)
2. Isotetracosanoyl-CoA + Glycerol 3-phosphate => Coenzyme A + LysoPA(i-24:0/0:0); catalysed by Glycerol-3-phosphate acyltransferase (Gpam)
3. LysoPA(i-24:0/0:0) + Anteisoheptadecanoyl-CoA => Coenzyme A + PA(i-24:0/a-17:0); catalysed by 1-Acyl-sn-glycerol-3-phosphate acyltransferase (Agpat2)
4. PA(i-24:0/a-17:0) + Water => DG(i-24:0/a-17:0/0:0) + Phosphate; catalysed by Phosphatidate phosphatase (Lpin1)
5. DG(i-24:0/a-17:0/0:0) + Heptadecanoyl-CoA => TG(i-24:0/a-17:0/17:0) + Coenzyme A; catalysed by Diacylglycerol O-acyltransferase

Proteins:
Glycerol-3-phosphate dehydrogenase [NAD(+)], cytoplasmic (Gpd1, P13707)

Metabolites:
Anteisoheptadecanoyl-CoA; Coenzyme A; DG(i-24:0/a-17:0/0:0); Dihydroxyacetone phosphate; Glycerol 3-phosphate; Heptadecanoyl-CoA; Hydrogen Ion; Isotetracosanoyl-CoA; LysoPA(i-24:0/0:0); NAD; NADH; PA(i-24:0/a-17:0); Phosphate; TG(i-24:0/a-17:0/17:0); Water

Pathway: De Novo Triacylglycerol Biosynthesis TG(i-24:0/a-17:0/17:0) (PW151421)